Cardiolipin Biosynthesis CL(10:0/a-13:0/18:2(9Z,11Z)/i-19:0) (SMP0179280)

Organism: Homo sapiens
Category: Metabolite Pathway / Metabolic

Description
Cardiolipin (CL) is an important component of the inner mitochondrial membrane where it constitutes about 20% of the total lipid composition. It is essential for the optimal function of numerous enzymes that are involved in mitochondrial energy metabolism (Wikipedia). Cardiolipin biosynthesis occurs mainly in the mitochondria, but there also exists an alternative synthesis route for CDP-diacylglycerol that takes place in the endoplasmic reticulum. This second route may supplement this pathway. All membrane-localized enzymes are coloured dark green in the image. First, dihydroxyacetone phosphate (or glycerone phosphate) from glycolysis is used by the cytosolic enzyme glycerol-3-phosphate dehydrogenase [NAD(+)] to synthesize sn-glycerol 3-phosphate. Second, the mitochondrial outer membrane enzyme glycerol-3-phosphate acyltransferase esterifies an acyl-group to the sn-1 position of sn-glycerol 3-phosphate to form 1-acyl-sn-glycerol 3-phosphate (lysophosphatidic acid or LPA). Third, the enzyme 1-acyl-sn-glycerol-3-phosphate acyltransferase converts LPA into phosphatidic acid (PA or 1,2-diacyl-sn-glycerol 3-phosphate) by esterifying an acyl-group to the sn-2 position of the glycerol backbone. PA is then transferred to the inner mitochondrial membrane to continue cardiolipin synthesis. Fourth, magnesium-dependent phosphatidate cytidylyltransferase catalyzes the conversion of PA into CDP-diacylglycerol. Fifth, CDP-diacylglycerol--glycerol-3-phosphate 3-phosphatidyltransferase synthesizes phosphatidylglycerophosphate (PGP). Sixth, phosphatidylglycerophosphatase and protein-tyrosine phosphatase dephosphorylates PGP to form phosphatidylglycerol (PG). Last, cardiolipin synthase catalyzes the synthesis of cardiolipin by transferring a phosphatidyl group from a second CDP-diacylglycerol to PG. It requires a divalent metal cation cofactor.

Proteins
Glycerol-3-phosphate dehydrogenase [NAD(+)], cytoplasmic (GPD1, P21695); 1-Acyl-sn-glycerol-3-phosphate acyltransferase epsilon (AGPAT5, Q9NUQ2); Phosphatidate cytidylyltransferase 2 (CDS2, O95674); CDP-diacylglycerol--glycerol-3-phosphate 3-phosphatidyltransferase, mitochondrial (PGS1, Q32NB8); Phosphatidylglycerophosphatase and protein-tyrosine phosphatase 1 (PTPMT1, Q8WUK0); Cardiolipin synthase (CRLS1, Q9UJA2); Glycerol-3-phosphate acyltransferase

Genes in the diagram
GPAM

Metabolites
Anteisotridecanoyl-CoA; CDP-DG(18:2(9Z,11Z)/i-19:0); Coenzyme A; Cytidine monophosphate; Cytidine triphosphate; Decanoyl-CoA; Dihydroxyacetone phosphate; Glycerol 3-phosphate; Hydrogen Ion; LysoPA(10:0/0:0); NAD; NADH; PA(10:0/a-13:0); PG(16:0/16:0); Phosphate; Pyrophosphate; Water

Reactions among these elements
1. Dihydroxyacetone phosphate + NADH => Glycerol 3-phosphate + NAD; enzyme: Glycerol-3-phosphate dehydrogenase [NAD(+)], cytoplasmic (GPD1)
2. Decanoyl-CoA + Glycerol 3-phosphate => Coenzyme A + LysoPA(10:0/0:0); enzyme: Glycerol-3-phosphate acyltransferase (GPAM), glycerol-3-phosphate acyltransferase
3. LysoPA(10:0/0:0) + Anteisotridecanoyl-CoA => Coenzyme A + PA(10:0/a-13:0); enzyme: 1-Acyl-sn-glycerol-3-phosphate acyltransferase epsilon

References
PMID 16678169, PMID 21173190, PMID 22409430, PMID 18238778, PMID 16460752, PMID 24549054, PMID 7772607, PMID 14702039, PMID 17974005